Cardiolipin Biosynthesis CL(18:1(11Z)/22:5(4Z,7Z,10Z,13Z,16Z)/22:5(4Z,7Z,10Z,13Z,16Z)/18:0) (SMP0028782, PW029659)

Organism: Homo sapiens
Category: Metabolite Pathway / Metabolic

Description
Cardiolipin (CL) is an important component of the inner mitochondrial membrane where it constitutes about 20% of the total lipid composition. It is essential for the optimal function of numerous enzymes that are involved in mitochondrial energy metabolism. (Wikipedia) Cardiolipin biosynthesis occurs mainly in the mitochondria, but there also exists an alternative synthesis route for CDP-diacylglycerol that takes place in the endoplasmic reticulum. This second route may supplement this pathway. All membrane-localized enzymes are coloured dark green in the image. First, dihydroxyacetone phosphate (or glycerone phosphate) from glycolysis is used by the cytosolic enzyme glycerol-3-phosphate dehydrogenase [NAD(+)] to synthesize sn-glycerol 3-phosphate. Second, the mitochondrial outer membrane enzyme glycerol-3-phosphate acyltransferase esterifies an acyl-group to the sn-1 position of sn-glycerol 3-phosphate to form 1-acyl-sn-glycerol 3-phosphate (lysophosphatidic acid or LPA). Third, the enzyme 1-acyl-sn-glycerol-3-phosphate acyltransferase converts LPA into phosphatidic acid (PA or 1,2-diacyl-sn-glycerol 3-phosphate) by esterifying an acyl-group to the sn-2 position of the glycerol backbone. PA is then transferred to the inner mitochondrial membrane to continue cardiolipin synthesis. Fourth, magnesium-dependent phosphatidate cytidylyltransferase catalyzes the conversion of PA into CDP-diacylglycerol. Fifth, CDP-diacylglycerol--glycerol-3-phosphate 3-phosphatidyltransferase synthesizes phosphatidylglycerophosphate (PGP). Sixth, phosphatidylglycerophosphatase and protein-tyrosine phosphatase dephosphorylates PGP to form phosphatidylglycerol (PG). Last, cardiolipin synthase catalyzes the synthesis of cardiolipin by transferring a phosphatidyl group from a second CDP-diacylglycerol to PG. It requires a divalent metal cation cofactor.

Reactions and transport
1. NADH + Dihydroxyacetone phosphate + Hydrogen Ion => NAD + Glycerol 3-phosphate; catalyst: Glycerol-3-phosphate dehydrogenase [NAD(+)], cytoplasmic (GPD1)
2. Glycerol 3-phosphate + cis-Vaccenoyl-CoA => Coenzyme A + LPA(18:1(11Z)/0:0); catalyst: Glycerol-3-phosphate acyltransferase 1, mitochondrial (GPAM)
3. Osbondoyl-CoA + LPA(18:1(11Z)/0:0) => Coenzyme A + PA(18:1(11Z)/22:5(4Z,7Z,10Z,13Z,16Z)); catalyst: 1-acyl-sn-glycerol-3-phosphate acyltransferase epsilon (AGPAT5)
4. Cytidine triphosphate + PA(18:1(11Z)/22:5(4Z,7Z,10Z,13Z,16Z)) => CDP-DG(18:1(11Z)/22:5(4Z,7Z,10Z,13Z,16Z)) + Pyrophosphate; catalyst: Phosphatidate cytidylyltransferase 2 (CDS2); EC 2.7.7.41
5. CDP-DG(18:1(11Z)/22:5(4Z,7Z,10Z,13Z,16Z)) + Glycerol 3-phosphate => Cytidine monophosphate + PGP(18:1(11Z)/22:5(4Z,7Z,10Z,13Z,16Z)); catalyst: CDP-diacylglycerol--glycerol-3-phosphate 3-phosphatidyltransferase, mitochondrial (PGS1); EC 2.7.8.5
6. Water + PGP(18:1(11Z)/22:5(4Z,7Z,10Z,13Z,16Z)) => PG(18:1(11Z)/22:5(4Z,7Z,10Z,13Z,16Z)) + Phosphate; catalyst: Phosphatidylglycerophosphatase and protein-tyrosine phosphatase 1 (PTPMT1)
7. CDP-DG(22:5(4Z,7Z,10Z,13Z,16Z)/18:0) + PG(18:1(11Z)/22:5(4Z,7Z,10Z,13Z,16Z)) => Cytidine monophosphate + CL(18:1(11Z)/22:5(4Z,7Z,10Z,13Z,16Z)/22:5(4Z,7Z,10Z,13Z,16Z)/18:0); catalyst: Cardiolipin synthase (CRLS1)

Linked pathways
Glycolysis via Dihydroxyacetone phosphate

Proteins
Phosphatidate cytidylyltransferase 2 (CDS2, O95674); Cardiolipin synthase (CRLS1, Q9UJA2); CDP-diacylglycerol--glycerol-3-phosphate 3-phosphatidyltransferase, mitochondrial (PGS1, Q32NB8); Glycerol-3-phosphate acyltransferase 1, mitochondrial (GPAM, Q9HCL2); Glycerol-3-phosphate dehydrogenase [NAD(+)], cytoplasmic (GPD1, P21695); Phosphatidylglycerophosphatase and protein-tyrosine phosphatase 1 (PTPMT1, Q8WUK0); 1-acyl-sn-glycerol-3-phosphate acyltransferase epsilon (AGPAT5, Q9NUQ2)

Metabolites
CDP-DG(18:1(11Z)/22:5(4Z,7Z,10Z,13Z,16Z)); CDP-DG(22:5(4Z,7Z,10Z,13Z,16Z)/18:0); CL(18:1(11Z)/22:5(4Z,7Z,10Z,13Z,16Z)/22:5(4Z,7Z,10Z,13Z,16Z)/18:0); Coenzyme A; Cytidine monophosphate; Cytidine triphosphate; Dihydroxyacetone phosphate; Glycerol 3-phosphate; Hydrogen Ion; LPA(18:1(11Z)/0:0); NAD; NADH; Osbondoyl-CoA; PA(18:1(11Z)/22:5(4Z,7Z,10Z,13Z,16Z)); PG(18:1(11Z)/22:5(4Z,7Z,10Z,13Z,16Z)); PGP(18:1(11Z)/22:5(4Z,7Z,10Z,13Z,16Z)); Phosphate; Pyrophosphate; Water; cis-Vaccenoyl-CoA

References
PMID 16678169, PMID 21173190, PMID 22409430, PMID 18238778, PMID 16460752, PMID 24549054, PMID 7772607, PMID 14702039, PMID 17974005